AGORA2 Escherichia coli KTE103: Glyoxylate and dicarboxylate metabolism
Organism: Escherichia coli KTE103
21 reactions and 41 genes.

1. 2-Hydroxy-3-oxoadipate glyoxylate-lyase (carboxylating)
   2-Hydroxy-3-oxoadipate + CO2 ⇌ 2-Oxoglutarate + glyoxylate + H+  (cytosol)
   Genes: A1WQ_RS09245

2. glyoxalate carboligase, EC 4.1.1.47
   2 glyoxylate + H+ → 2-Hydroxy-3-oxopropanoate + CO2  (cytosol)
   Genes: WP_001096881.1 or A1WQ_RS18680
   MetaNetX MNXR2736

3. hydroxypyruvate isomerase, EC 5.3.1.22
   3-hydroxypyruvate ⇌ 2-Hydroxy-3-oxopropanoate  (cytosol)
   Genes: A1WQ_RS06570 or WP_000943544.1 or A1WQ_RS18675
   MetaNetX MNXR3014

4. tartronate semialdehyde reductase irreversible
   2-Hydroxy-3-oxopropanoate + H+ + NADH → D-glycerate + NAD+  (cytosol)
   Genes: (A1WQ_RS18670 or A1WQ_RS04365 or WP_001303675.1 or WP_000765839.1) or (WP_000765839.1 or A1WQ_RS18670 or A1WQ_RS04365 or WP_001303675.1)

5. Glycerate Kinase, EC 2.7.1.165, 2.7.1.31
   ATP + D-glycerate → D-Glycerate 2-phosphate + ADP + H+  (cytosol)
   Genes: WP_000789751.1 or A1WQ_RS12665 or A1WQ_RS08255
   KEGG R08572; MetaNetX MNXR100329

6. tartronate semialdehyde reductase, NADP, EC 1.1.1.60
   2-Hydroxy-3-oxopropanoate + H+ + NADPH ⇌ D-glycerate + NADP+  (cytosol)
   Genes: (A1WQ_RS04365 or WP_001303675.1 or A1WQ_RS18670 or WP_000765839.1) or (A1WQ_RS18670 or A1WQ_RS04365 or WP_001303675.1 or WP_000765839.1)
   MetaNetX MNXR6034

7. Glyoxylate Oxidase
   glyoxylate + H2O + NAD+ → 2 H+ + NADH + oxalate(2-)  (cytosol)
   Genes: WP_001075708.1 or WP_000153502.1 or WP_000183980.1 or WP_000115937.1
   MetaNetX MNXR100304

8. Glyoxylate synthase, reversible, EC 2.3.3.9
   CoA + H+ + L-malate ⇌ Acetyl-CoA + glyoxylate + H2O  (cytosol)
   Genes: 1182702.3.243_44.peg or 1182702.3.4126_45.peg
   MetaNetX MNXR3388

9. Formate Dehydrogenase, EC 1.2.1.2
   Formate + NAD+ → CO2 + NADH  (cytosol)
   Genes: A1WQ_RS13325 or (A1WQ_RS13340 or A1WQ_RS13335) or A1WQ_RS13330 or A1WQ_RS13200 or (A1WQ_RS00740 or A1WQ_RS00735) or A1WQ_RS00750 or A1WQ_RS00745 or A1WQ_RS00730
   Rhea 15988; KEGG R00519; MetaNetX MNXR99475

10. Formamide hydro-lyase
   Formamide ⇌ hydrogen cyanide + H2O  (cytosol)
   Genes: WP_001199390.1

11. Glycolaldehyde dehydrogenase, EC 1.2.1.21
   glycolaldehyde + H2O + NAD+ ⇌ glycolate + 2 H+ + NADH  (cytosol)
   Genes: A1WQ_RS13615
   MetaNetX MNXR2565

12. Glycolate oxidase, EC 1.1.3.15
   glycolate + O2 → glyoxylate + Hydrogen peroxide  (cytosol)
   Genes: A1WQ_RS05045 and unknown gene
   Rhea 25314; KEGG R00475; MetaNetX MNXR100338

13. Glycolate oxidase, EC 1.1.3.15
   glycolate + Ubiquinone-8 → glyoxylate + Ubiquinol-8  (cytosol)
   Genes: A1WQ_RS05050 and A1WQ_RS05045 and A1WQ_RS05055
   MetaNetX MNXR55600

14. Glycolate oxidase, EC 1.1.3.15
   glycolate + Menaquinone 8 → glyoxylate + Menaquinol 8  (cytosol)
   Genes: A1WQ_RS05045 and A1WQ_RS05055 and A1WQ_RS05050
   MetaNetX MNXR69173

15. Glycolate oxidase, EC 1.1.3.15
   2-Demethylmenaquinone 8 + glycolate → 2-Demethylmenaquinol 8 + glyoxylate  (cytosol)
   Genes: A1WQ_RS05050 and A1WQ_RS05045 and A1WQ_RS05055
   MetaNetX MNXR69174

16. lacaldehyde reductase (S-propane-1,2-diol forming), EC 1.1.1.77
   H+ + (S)-lactaldehyde + NADH ⇌ (S)-propane-1,2-diol + NAD+  (cytosol)
   Genes: (A1WQ_RS06260 or WP_000013588.1) or (WP_000013588.1 or A1WQ_RS06260)
   Rhea 15936; KEGG R02258; MetaNetX MNXR95714

17. Phosphoglycolate Phosphatase, EC 3.1.3.18
   2-phosphonatoglycolate(3-) + H2O → glycolate + phosphate  (cytosol)
   Genes: WP_000032691.1 or A1WQ_RS03215
   MetaNetX MNXR4193

18. (R,R)-tartrate carboxy-lyase (D-glycerate-forming), irreversible
   H+ + L-tartrate → CO2 + D-glycerate  (cytosol)
   Genes: A1WQ_RS11895 and A1WQ_RS11895

19. L(+)-tartrate dehydratase, EC 4.2.1.32
   L-tartrate → H2O + Oxaloacetate  (cytosol)
   Genes: A1WQ_RS04675 or A1WQ_RS04680
   MetaNetX MNXR8544

20. tartrate dehydrogenase, EC 1.1.1.93
   NAD+ + L-tartrate ⇌ H+ + NADH + Oxaloglycolate  (cytosol)
   Genes: (A1WQ_RS11895 and A1WQ_RS11895) or A1WQ_RS11895
   MetaNetX MNXR93883

21. meso-Tartaric acid:NAD+ oxidoreductase, EC 1.1.1.93
   NAD+ + meso-Tartrate ⇌ H+ + NADH + Oxaloglycolate  (cytosol)
   Genes: (A1WQ_RS11895 and A1WQ_RS11895) or A1WQ_RS11895
   MetaNetX MNXR7120

Genes: A1WQ_RS09245, A1WQ_RS13325, A1WQ_RS13340, A1WQ_RS13335, A1WQ_RS13330, A1WQ_RS13200, A1WQ_RS00740, A1WQ_RS00735, A1WQ_RS00750, A1WQ_RS00745, A1WQ_RS00730, WP_001199390.1, A1WQ_RS13615, WP_001096881.1, A1WQ_RS18680, WP_001075708.1, WP_000153502.1, WP_000183980.1, WP_000115937.1, 1182702.3.243_44.peg, 1182702.3.4126_45.peg, WP_000789751.1, A1WQ_RS12665, A1WQ_RS08255, A1WQ_RS05045, A1WQ_RS05050, A1WQ_RS05055, A1WQ_RS06570, WP_000943544.1, A1WQ_RS18675, A1WQ_RS06260, WP_000013588.1, WP_000032691.1, A1WQ_RS03215, A1WQ_RS11895, A1WQ_RS04675, A1WQ_RS04680, A1WQ_RS18670, A1WQ_RS04365, WP_001303675.1, WP_000765839.1